One subsystem of 1121102.3 (emmamglass/ProbioticsAndWomensHealth), a genome-scale metabolic model of Campylobacter ureolyticus DSM 20703: 6 reactions and 7 genes.
The model file names no subsystems; reactions are grouped by the subsystem or pathway that their identifiers have in BiGG, VMH, KEGG or MetaCyc, so a group may be only a fragment of its pathway.
Gene identifiers with a prefix, such as fpsz:AMR72_15965, appear to be sequence matches in KEGG and can belong to other species.

1. 3'-Phospho-5'-Adenylyl Sulfate 3'-Phosphohydrolase, EC 3.1.3.7
   H2O + 3-phosphoadenylylsulfate => Phosphate + APS  (cytosol)
   Genes: fpsz:AMR72_15965 or cure:CUREO_0205

2. Amp,Sulfite:Acceptor Oxidoreductase (Adenosine-5'-Phosphosulfate-Forming), EC 1.8.99.2
   APS + FADH2 => FAD + AMP + H+ + Sulfite  (cytosol)
   Genes: amt:Amet_3494

3. Sulfite Reductase (Ferredoxin), EC 1.8.7.1
   Sulfite + 6 H+ + 6 Reducedferredoxin <=> H2S + 3 H2O + 6 Oxidizedferredoxin  (cytosol)
   Genes: ppn:Palpr_1617

4. alkanesulfonate, reduced-FMN:oxygen oxidoreductase, EC 1.14.14.5
   Alkanesulfonate + O2 + FMNH2 <=> H2O + FMN + Sulfite + RCHO  (cytosol)
   Genes: pam:PANA_1376

5. dimethyl sulfide:menaquinone oxidoreductase, EC 1.8.5.3
   Methyl sulfide + H2O + mql7 <=> DMSO + Menaquinol  (cytosol)
   Genes: btra:F544_11160 or pmul:DR93_179

6. L-Homocysteine Hydrogen-Sulfide-Lyase (Deaminating; 2-Oxobutanoate-Forming), EC 4.4.1.2
   H2O + Homocysteine => NH3 + H+ + 2-Oxobutyrate + H2S  (cytosol)

Subsystem: Sulfur metabolism